Pathway: Histidine metabolism - Methylomonas sp. EFPC1
KEGG pathway meep00340
Organism: Methylomonas sp. EFPC1 (Prokaryotes > Bacteria > other Gammaproteobacteria > Methylomonas)
Projected from a reference pathway through KEGG orthologs, so not all of it need apply to this organism.
Only part of this genome's gene assignments is listed here.
Class: Metabolism > Amino acid metabolism

Histidine biosynthesis, PRPP => histidine (module M00026, complete in this genome)
Step 1: 5-Phospho-alpha-D-ribose 1-diphosphate <=> 1-(5-Phospho-D-ribosyl)-ATP. Reaction R01071.
Step 2: 1-(5-Phospho-D-ribosyl)-ATP => Phosphoribosyl-AMP. Reaction R04035.
Step 3: Phosphoribosyl-AMP => 5-(5-Phospho-D-ribosylaminoformimino)-1-(5-phosphoribosyl)-imidazole-4-carboxamide. Phosphoribosyl-AMP + H2O <=> 5-(5-Phospho-D-ribosylaminoformimino)-1-(5-phosphoribosyl)-imidazole-4-carboxamide (R04037, EC 3.5.4.19). Catalysed by phosphoribosyl-AMP cyclohydrolase: hisI (JWZ98_01995).
Step 4: 5-(5-Phospho-D-ribosylaminoformimino)-1-(5-phosphoribosyl)-imidazole-4-carboxamide => N-(5'-Phospho-D-1'-ribulosylformimino)-5-amino-1-(5''-phospho-D-ribosyl)-4-imidazolecarboxamide. Reaction R04640.
Step 5: N-(5'-Phospho-D-1'-ribulosylformimino)-5-amino-1-(5''-phospho-D-ribosyl)-4-imidazolecarboxamide => D-erythro-1-(Imidazol-4-yl)glycerol 3-phosphate. N-(5'-Phospho-D-1'-ribulosylformimino)-5-amino-1-(5''-phospho-D-ribosyl)-4-imidazolecarboxamide + L-Glutamine <=> D-erythro-1-(Imidazol-4-yl)glycerol 3-phosphate + 1-(5'-Phosphoribosyl)-5-amino-4-imidazolecarboxamide + L-Glutamate (R04558, EC 4.3.2.10). Catalysed by imidazole glycerol-phosphate synthase subunit HisF: hisF (JWZ98_01990); imidazole glycerol-phosphate synthase subunit HisH: hisH (JWZ98_01980).
Step 6: D-erythro-1-(Imidazol-4-yl)glycerol 3-phosphate => 3-(Imidazol-4-yl)-2-oxopropyl phosphate. D-erythro-1-(Imidazol-4-yl)glycerol 3-phosphate <=> 3-(Imidazol-4-yl)-2-oxopropyl phosphate + H2O (R03457, EC 4.2.1.19). Catalysed by imidazoleglycerol-phosphate dehydratase: hisB (JWZ98_01975).
Step 7: 3-(Imidazol-4-yl)-2-oxopropyl phosphate <=> L-Histidinol phosphate. Reaction R03243.
Step 8: L-Histidinol phosphate => L-Histidinol. Reaction R03013.
Step 9: L-Histidinol => L-Histidinal. L-Histidinol + NAD+ <=> L-Histidinal + NADH + H+ (R03012, EC 1.1.1.23). Catalysed by histidinol dehydrogenase: hisD (JWZ98_19845).
Step 10: L-Histidinal => L-Histidine. L-Histidinal + H2O + NAD+ <=> L-Histidine + NADH + H+ (R01163, EC 1.1.1.23). Catalysed by histidinol dehydrogenase: hisD.

Further reactions
* N-Methylhistamine => Methylimidazole acetaldehyde. N-Methylhistamine + H2O + Oxygen <=> Methylimidazole acetaldehyde + Ammonia + Hydrogen peroxide (R04674, EC 1.4.3.4). Catalysed by monoamine oxidase: JWZ98_06035.

Modules complete in this genome
* Histidine biosynthesis, PRPP => histidine (M00026)
